One subsystem of SRR9220542.asm1 (Gibbons-Lab/2021_microbiome_course_data), a genome-scale metabolic model of an organism or community that the file does not name: 7 reactions and 6 genes.
The model file names no subsystems; reactions are grouped by the subsystem or pathway that their identifiers have in BiGG, VMH, KEGG or MetaCyc, so a group may be only a fragment of its pathway.

1. Adenosylcobinamide-phosphate synthase, EC 6.3.1.10
   Adenosyl-cobyric acid + D-1-Aminopropan-2-ol O-phosphate + ATP => Adenosyl cobinamide phosphate + ADP + H+ + Phosphate  (cytosol)
   Genes: k141_14_16 or k141_191_69

2. Hydroxymethylpyrimidine kinase (CTP)
   4-Amino-5-hydroxymethyl-2-methylpyrimidine + CTP => 4-Amino-2-methyl-5-phosphomethylpyrimidine + CDP + H+  (cytosol)
   Genes: k141_239_6

3. Hydroxymethylpyrimidine kinase (UTP)
   4-Amino-5-hydroxymethyl-2-methylpyrimidine + UTP => 4-Amino-2-methyl-5-phosphomethylpyrimidine + H+ + UDP  (cytosol)
   Genes: k141_239_6

4. Hydroxymethylpyrimidine kinase (GTP)
   4-Amino-5-hydroxymethyl-2-methylpyrimidine + GTP => 4-Amino-2-methyl-5-phosphomethylpyrimidine + GDP + H+  (cytosol)
   Genes: k141_239_6

5. 5,10-methylenetetrahydrofolate reductase (FADH2), EC 1.7.99.5
   Flavin adenine dinucleotide reduced + H+ + 5,10-Methylenetetrahydrofolate => 5-Methyltetrahydrofolate + Flavin adenine dinucleotide oxidized  (cytosol)
   Genes: k141_77_10

6. Phosphopantothenate-cysteine ligase, EC 6.3.2.5
   D-4'-Phosphopantothenate + CTP + L-Cysteine => N-((R)-4-Phosphopantothenoyl)-L-cysteine + CDP + H+ + Phosphate  (cytosol)
   Genes: k141_283_27

7. Protoporphyrinogen oxidase (anaerobic, menaquinone)
   3 Menaquinone 8 + Protoporphyrinogen IX => 3 Menaquinol 8 + Protoporphyrin  (cytosol)
   Genes: k141_73_95

Genes: k141_14_16, k141_191_69, k141_239_6, k141_77_10, k141_283_27, k141_73_95

Subsystem: Vitamins and Cofactor Biosynthesis